Fluorobenzoate degradation in Clostridioides difficile BJ08
Subsystem of 1224745.3 (emmamglass/PATHGENN), a genome-scale metabolic model of Clostridioides difficile BJ08. It holds 3 reactions and 3 genes.
The model file names no subsystems; reactions are grouped by the subsystem or pathway that their identifiers have in BiGG, VMH, KEGG or MetaCyc, so a group may be only a fragment of its pathway.
The model names genes by KEGG entries, such as mgy:MGMSRv2__3679. These are probably homologs, not this organism's own genes.

reaction | equation | compartment | EC | gene rule | PMID
rxn07908_c: 5-fluoromuconolactone lactonohydrolase | 5-Fluoromuconolactone + H2O ⇌ F- + 2 H+ + Maleylacetate | cytosol | 3.1.1.45 | mgy:MGMSRv2__3679 or pla:Plav_2252 | -
rxn07909_c: 4-fluoromuconolactone lactonohydrolase | 4-Fluoromuconolactone + H2O ⇌ 2 H+ + F- + Maleylacetate | cytosol | 3.1.1.45 | mgy:MGMSRv2__3679 or pla:Plav_2252 | -
rxn07904_c: 4-fluoromuconolactone lyase (decyclizing) | 4-Fluoromuconolactone → 3-Fluoro-cis,cis-muconate + H+ | cytosol | 5.5.1.1 | psuu:Psuf_018500 | -

Genes: mgy:MGMSRv2__3679, pla:Plav_2252, psuu:Psuf_018500